Aminobenzoate degradation in Zobellia galactanivorans (strain DSM 12802 / CIP 106680 / NCIMB 13871 / Dsij)
Subsystem of Path2Models BMID000000140290, a genome-scale metabolic model of Zobellia galactanivorans (strain DSM 12802 / CIP 106680 / NCIMB 13871 / Dsij). It holds 2 reactions and 6 genes.
The model assigns no subsystems; reactions are grouped by the KEGG pathway of their KEGG reaction, so a group may be only a fragment of its pathway. Arrows are two-way because the pipeline did not curate directions.

1. 4-Nitrophenyl phosphate phosphohydrolase (MNXR6332_i), EC 3.1.3.1, 3.1.3.2, 3.1.3.41
   H2O + 4-nitrophenyl phosphate <=> H(+) + 4-nitrophenolate + phosphate  (intracellular)
   Genes: zobellia_2147 or zobellia_2659 or zobellia_3536 or zobellia_3699 or zobellia_4371

2. (S)-3-Hydroxybutanoyl-CoA hydro-lyase (MNXR1863_i), EC 4.2.1.-, 4.2.1.116, 4.2.1.17, 4.2.1.55
   H2O + crotonoyl-CoA(4-) <=> (S)-3-hydroxybutanoyl-CoA(4-)  (intracellular)
   Genes: zobellia_1877